Pentose phosphate pathway in Geoalkalibacter subterraneus
Subsystem of KBase model GCF_000827125.1, a genome-scale metabolic model of Geoalkalibacter subterraneus. It holds 10 reactions and 10 genes.
The model file names no subsystems; reactions are grouped by the subsystem or pathway that their identifiers have in BiGG, VMH, KEGG or MetaCyc, so a group may be only a fragment of its pathway.

- ATP + D-Ribose ⇌ ADP + H+ + ribose-5-phosphate in the cytosol. ATP:D-ribose 5-phosphotransferase (EC 2.7.1.15), encoded by GSUB_RS04675.
- ribose-5-phosphate ⇌ D-Ribulose5-phosphate in the cytosol. D-ribose-5-phosphate aldose-ketose-isomerase (EC 5.3.1.6), encoded by GSUB_RS07680.
- D-Ribulose5-phosphate ⇌ D-Xylulose5-phosphate in the cytosol. D-Ribulose-5-phosphate 3-epimerase (EC 5.1.3.1), encoded by GSUB_RS01565.
- Glyceraldehyde3-phosphate + Sedoheptulose7-phosphate ⇌ ribose-5-phosphate + D-Xylulose5-phosphate in the cytosol. Sedoheptulose-7-phosphate:D-glyceraldehyde-3-phosphate glycolaldehyde transferase (EC 2.2.1.1), encoded by GSUB_RS14410 or GSUB_RS02815 or GSUB_RS02810.
- ATP + ribose-5-phosphate ⇌ AMP + H+ + PRPP in the cytosol. ATP:D-ribose-5-phosphate diphosphotransferase (EC 2.7.6.1), encoded by GSUB_RS05580.
- Ribose 1-phosphate ⇌ ribose-5-phosphate in the cytosol. D-Ribose 1,5-phosphomutase (EC 5.4.2.2, 5.4.2.7), encoded by GSUB_RS04510.
- deoxyribose-1-phosphate ⇌ deoxyribose-5-phosphate in the cytosol. 2-Deoxy-D-ribose 1-phosphate 1,5-phosphomutase (EC 5.4.2.7), encoded by GSUB_RS04510.
- deoxyribose-5-phosphate ⇌ Acetaldehyde + Glyceraldehyde3-phosphate in the cytosol. 2-deoxy-D-ribose-5-phosphate acetaldehyde-lyase (D-glyceraldehyde-3-phosphate-forming) (EC 4.1.2.4), encoded by GSUB_RS04505.
- Glyceraldehyde3-phosphate + Sedoheptulose7-phosphate ⇌ D-fructose-6-phosphate + D-Erythrose4-phosphate in the cytosol. sedoheptulose-7-phosphate:D-glyceraldehyde-3-phosphate glyceronetransferase (EC 2.2.1.2), encoded by GSUB_RS01820.
- ADP + H+ + deoxyribose-5-phosphate ⇌ ATP + Thyminose in the cytosol. Deoxyribokinase (EC 2.7.1.15), encoded by GSUB_RS04675.